# Cardiolipin Biosynthesis CL(20:4(5Z,8Z,11Z,14Z)/22:5(7Z,10Z,13Z,16Z,19Z)/18:0/20:3(11Z,14Z,17Z)) (SMP0341702)

Organism: Mus musculus
Category: Metabolite Pathway / Metabolic

## Description
Cardiolipin (CL) is an important component of the inner mitochondrial membrane where it constitutes about 20% of the total lipid composition. It is essential for the optimal function of numerous enzymes that are involved in mitochondrial energy metabolism (Wikipedia). Cardiolipin biosynthesis occurs mainly in the mitochondria, but there also exists an alternative synthesis route for CDP-diacylglycerol that takes place in the endoplasmic reticulum. This second route may supplement this pathway. All membrane-localized enzymes are coloured dark green in the image. First, dihydroxyacetone phosphate (or glycerone phosphate) from glycolysis is used by the cytosolic enzyme glycerol-3-phosphate dehydrogenase [NAD(+)] to synthesize sn-glycerol 3-phosphate. Second, the mitochondrial outer membrane enzyme glycerol-3-phosphate acyltransferase esterifies an acyl-group to the sn-1 position of sn-glycerol 3-phosphate to form 1-acyl-sn-glycerol 3-phosphate (lysophosphatidic acid or LPA). Third, the enzyme 1-acyl-sn-glycerol-3-phosphate acyltransferase converts LPA into phosphatidic acid (PA or 1,2-diacyl-sn-glycerol 3-phosphate) by esterifying an acyl-group to the sn-2 position of the glycerol backbone. PA is then transferred to the inner mitochondrial membrane to continue cardiolipin synthesis. Fourth, magnesium-dependent phosphatidate cytidylyltransferase catalyzes the conversion of PA into CDP-diacylglycerol. Fifth, CDP-diacylglycerol--glycerol-3-phosphate 3-phosphatidyltransferase synthesizes phosphatidylglycerophosphate (PGP). Sixth, phosphatidylglycerophosphatase and protein-tyrosine phosphatase dephosphorylates PGP to form phosphatidylglycerol (PG). Last, cardiolipin synthase catalyzes the synthesis of cardiolipin by transferring a phosphatidyl group from a second CDP-diacylglycerol to PG. It requires a divalent metal cation cofactor.

## References
PMID 3027100, PMID 3755721, PMID 3015943, PMID 1721057, PMID 16682971, PMID 16141072